Cardiolipin Biosynthesis CL(12:0/16:0/a-17:0/a-17:0) (SMP0265149)

Organism: Mus musculus
Category: Metabolite Pathway / Metabolic

Summary:
Cardiolipin (CL) is an important component of the inner mitochondrial membrane where it constitutes about 20% of the total lipid composition. It is essential for the optimal function of numerous enzymes that are involved in mitochondrial energy metabolism (Wikipedia). Cardiolipin biosynthesis occurs mainly in the mitochondria, but there also exists an alternative synthesis route for CDP-diacylglycerol that takes place in the endoplasmic reticulum. This second route may supplement this pathway. All membrane-localized enzymes are coloured dark green in the image. First, dihydroxyacetone phosphate (or glycerone phosphate) from glycolysis is used by the cytosolic enzyme glycerol-3-phosphate dehydrogenase [NAD(+)] to synthesize sn-glycerol 3-phosphate. Second, the mitochondrial outer membrane enzyme glycerol-3-phosphate acyltransferase esterifies an acyl-group to the sn-1 position of sn-glycerol 3-phosphate to form 1-acyl-sn-glycerol 3-phosphate (lysophosphatidic acid or LPA). Third, the enzyme 1-acyl-sn-glycerol-3-phosphate acyltransferase converts LPA into phosphatidic acid (PA or 1,2-diacyl-sn-glycerol 3-phosphate) by esterifying an acyl-group to the sn-2 position of the glycerol backbone. PA is then transferred to the inner mitochondrial membrane to continue cardiolipin synthesis. Fourth, magnesium-dependent phosphatidate cytidylyltransferase catalyzes the conversion of PA into CDP-diacylglycerol. Fifth, CDP-diacylglycerol--glycerol-3-phosphate 3-phosphatidyltransferase synthesizes phosphatidylglycerophosphate (PGP). Sixth, phosphatidylglycerophosphatase and protein-tyrosine phosphatase dephosphorylates PGP to form phosphatidylglycerol (PG). Last, cardiolipin synthase catalyzes the synthesis of cardiolipin by transferring a phosphatidyl group from a second CDP-diacylglycerol to PG. It requires a divalent metal cation cofactor.

References:
PMID 3027100, PMID 3755721, PMID 3015943, PMID 1721057, PMID 16682971, PMID 16141072